A KEGG organism pathway
Organism: Streptomonospora nanhaiensis (Prokaryotes > Bacteria > Actinomycetota > Streptomonospora) (part 2 of 2)
Derived from the reference map by orthology, which does not show that the pathway is active here.

Reaction sequence 14 (genes listed for only part of it):
(4) (1R,6R)-6-Hydroxy-2-succinylcyclohexa-2,4-diene-1-carboxylate => 2-Succinylbenzoate. 2-Succinylbenzoate + H2O <=> (1R,6R)-6-Hydroxy-2-succinylcyclohexa-2,4-diene-1-carboxylate (R04031, EC 4.2.1.113). Catalysed by o-succinylbenzoate synthase: OUQ99_11535, OUQ99_24070.
(5) 2-Succinylbenzoate => 2-Succinylbenzoyl-CoA. ATP + 2-Succinylbenzoate + CoA <=> AMP + Diphosphate + 2-Succinylbenzoyl-CoA (R04030, EC 6.2.1.26). Catalysed by o-succinylbenzoate---CoA ligase: OUQ99_11525.
(6) 2-Succinylbenzoyl-CoA => 1,4-Dihydroxy-2-naphthoyl-CoA. 2-Succinylbenzoyl-CoA <=> 1,4-Dihydroxy-2-naphthoyl-CoA + H2O (R07263, EC 4.1.3.36). Catalysed by naphthoate synthase: menB (OUQ99_11530).
(7) 1,4-Dihydroxy-2-naphthoyl-CoA => 1,4-Dihydroxy-2-naphthoate. Reaction R07262. No gene is listed for this step.
(8) 1,4-Dihydroxy-2-naphthoate + all-trans-Polyprenyl diphosphate => Demethylmenaquinol. all-trans-Polyprenyl diphosphate + 1,4-Dihydroxy-2-naphthoate <=> Demethylmenaquinol + Diphosphate + CO2 (R10757, EC 2.5.1.74). Catalysed by 1,4-dihydroxy-2-naphthoate polyprenyltransferase: OUQ99_23960.
(9) Demethylmenaquinol => Menaquinol. Demethylmenaquinol + S-Adenosyl-L-methionine <=> Menaquinol + S-Adenosyl-L-homocysteine (R09736, EC 2.1.1.163). Catalysed by demethylmenaquinone methyltransferase / 2-methoxy-6-polyprenyl-1,4-benzoquinol methylase: OUQ99_28210.

Reaction sequence 15 (genes listed for only part of it):
(1) Sulfur-carrier protein => Adenylyl-[sulfur-carrier protein]. Reaction R07459. No gene is listed for this step.
(2) Adenylyl-[sulfur-carrier protein] => Thiocarboxy-[sulfur-carrier protein]. [Enzyme]-S-sulfanylcysteine + Adenylyl-[sulfur-carrier protein] + Reduced acceptor <=> AMP + Thiocarboxy-[sulfur-carrier protein] + [Enzyme]-cysteine + Acceptor (R07461, EC 2.8.1.4). Catalysed by tRNA uracil 4-sulfurtransferase: thiI (OUQ99_08590).
(3) New starting compound: Glycine => Iminoglycine. Glycine + Oxygen <=> Iminoglycine + Hydrogen peroxide (R07463, EC 1.4.3.19). Catalysed by glycine oxidase: thiO (OUQ99_08620).
(4) 1-Deoxy-D-xylulose 5-phosphate + Iminoglycine + Thiocarboxy-[sulfur-carrier protein] => 2-[(2R,5Z)-2-Carboxy-4-methylthiazol-5(2H)-ylidene]ethyl phosphate. 1-Deoxy-D-xylulose 5-phosphate + Iminoglycine + Thiocarboxy-[sulfur-carrier protein] <=> 2-[(2R,5Z)-2-Carboxy-4-methylthiazol-5(2H)-ylidene]ethyl phosphate + Sulfur-carrier protein + 2 H2O (R10247, EC 2.8.1.10). Catalysed by thiazole synthase: OUQ99_08610.
(5) 2-[(2R,5Z)-2-Carboxy-4-methylthiazol-5(2H)-ylidene]ethyl phosphate => 2-(2-Carboxy-4-methylthiazol-5-yl)ethyl phosphate. Reaction R09977. No gene is listed for this step.
(6) New starting compound: Aminoimidazole ribotide => 4-Amino-2-methyl-5-(phosphooxymethyl)pyrimidine. Aminoimidazole ribotide + S-Adenosyl-L-methionine <=> 4-Amino-2-methyl-5-(phosphooxymethyl)pyrimidine + 5'-Deoxyadenosine + L-Methionine + Formate + CO (R03472, EC 4.1.99.17). Catalysed by phosphomethylpyrimidine synthase: thiC (OUQ99_05545).
(7) 4-Amino-2-methyl-5-(phosphooxymethyl)pyrimidine => 4-Amino-5-hydroxymethyl-2-methylpyrimidine diphosphate. ATP + 4-Amino-2-methyl-5-(phosphooxymethyl)pyrimidine <=> ADP + 4-Amino-5-hydroxymethyl-2-methylpyrimidine diphosphate (R04509, EC 2.7.4.7). Catalysed by hydroxymethylpyrimidine/phosphomethylpyrimidine kinase: thiD (OUQ99_24165).
(8) 4-Amino-5-hydroxymethyl-2-methylpyrimidine diphosphate + 2-(2-Carboxy-4-methylthiazol-5-yl)ethyl phosphate => Thiamin monophosphate. 4-Amino-5-hydroxymethyl-2-methylpyrimidine diphosphate + 2-(2-Carboxy-4-methylthiazol-5-yl)ethyl phosphate <=> Thiamin monophosphate + Diphosphate + CO2 (R10712, EC 2.5.1.3). Catalysed by thiamine-phosphate pyrophosphorylase: thiE (OUQ99_08630).
(9) Thiamin monophosphate => Thiamin diphosphate. ATP + Thiamin monophosphate <=> ADP + Thiamin diphosphate (R00617, EC 2.7.4.16). Catalysed by thiamine-monophosphate kinase: OUQ99_26325.

Reaction sequence 16 (genes listed for only part of it):
(1) L-Aspartate => Iminoaspartate. L-Aspartate + Oxygen <=> Iminoaspartate + Hydrogen peroxide (R00481, EC 1.4.3.16). Catalysed by L-aspartate oxidase: OUQ99_28540.
(2) Iminoaspartate => Quinolinate. Quinolinate + 2 H2O + Orthophosphate <=> Iminoaspartate + Glycerone phosphate (R04292, EC 2.5.1.72). Catalysed by quinolinate synthase: nadA (OUQ99_25290).
(3) Quinolinate => Nicotinate D-ribonucleotide. Reaction R03348. No gene is listed for this step.
(4) Nicotinate D-ribonucleotide => Deamino-NAD+. ATP + Nicotinate D-ribonucleotide <=> Diphosphate + Deamino-NAD+ (R03005, EC 2.7.7.18). Catalysed by nicotinate-nucleotide adenylyltransferase: nadD (OUQ99_07065).
(5) Deamino-NAD+ => NAD+. ATP + Deamino-NAD+ + Ammonia <=> AMP + Diphosphate + NAD+ (R00189, EC 6.3.1.5). Catalysed by NAD+ synthase: nadE (OUQ99_30140).

Reaction sequence 17 (genes listed for only part of it):
(1) D-Erythrose 4-phosphate <=> 4-Phospho-D-erythronate. Reaction R01825. No gene is listed for this step.
(2) 4-Phospho-D-erythronate <=> 2-Oxo-3-hydroxy-4-phosphobutanoate. Reaction R04210. No gene is listed for this step.
(3) 2-Oxo-3-hydroxy-4-phosphobutanoate <=> O-Phospho-4-hydroxy-L-threonine. O-Phospho-4-hydroxy-L-threonine + 2-Oxoglutarate <=> 2-Oxo-3-hydroxy-4-phosphobutanoate + L-Glutamate (R05085, EC 2.6.1.52). Catalysed by phosphoserine aminotransferase: serC (OUQ99_03385).
(4) O-Phospho-4-hydroxy-L-threonine => 2-Amino-3-oxo-4-phosphonooxybutyrate. O-Phospho-4-hydroxy-L-threonine + NAD+ <=> 2-Amino-3-oxo-4-phosphonooxybutyrate + NADH + H+ (R05681, EC 1.1.1.262). Catalysed by 4-hydroxythreonine-4-phosphate dehydrogenase: OUQ99_21600.
(5) 2-Amino-3-oxo-4-phosphonooxybutyrate => 3-Amino-2-oxopropyl phosphate. 2-Amino-3-oxo-4-phosphonooxybutyrate <=> 3-Amino-2-oxopropyl phosphate + CO2 (R07406, EC 1.1.1.262). Catalysed by 4-hydroxythreonine-4-phosphate dehydrogenase: OUQ99_21600.
(6) 3-Amino-2-oxopropyl phosphate => Pyridoxine phosphate. Reaction R05838. No gene is listed for this step.
(7) Pyridoxine phosphate => Pyridoxal phosphate. Pyridoxine phosphate + Oxygen <=> Hydrogen peroxide + Pyridoxal phosphate (R00278, EC 1.4.3.5). Catalysed by pyridoxamine 5'-phosphate oxidase: pdxH (OUQ99_03395), OUQ99_10255.

Reaction sequence 18 (genes listed for only part of it):
(1) GTP => (8S)-3',8-Cyclo-7,8-dihydroguanosine 5'-triphosphate. GTP + S-Adenosyl-L-methionine + Reduced acceptor <=> (8S)-3',8-Cyclo-7,8-dihydroguanosine 5'-triphosphate + 5'-Deoxyadenosine + L-Methionine + Acceptor (R09394, EC 4.1.99.22). Catalysed by GTP 3',8-cyclase: moaA (OUQ99_20475).
(2) (8S)-3',8-Cyclo-7,8-dihydroguanosine 5'-triphosphate => Precursor Z. (8S)-3',8-Cyclo-7,8-dihydroguanosine 5'-triphosphate + H2O <=> Precursor Z + Diphosphate (R11372, EC 4.6.1.17). Catalysed by cyclic pyranopterin monophosphate synthase: moaC (OUQ99_03765).
(3) Precursor Z => Molybdopterin. Precursor Z + 2 Thiocarboxy-[sulfur-carrier protein] <=> Molybdopterin + 2 Sulfur-carrier protein (R09395, EC 2.8.1.12). Catalysed by molybdopterin synthase catalytic subunit: OUQ99_05080.
(4) Molybdopterin => Adenylated molybdopterin. Reaction R09726. No gene is listed for this step.
(5) Adenylated molybdopterin => Molybdoenzyme molybdenum cofactor. Adenylated molybdopterin + Molybdate <=> Molybdoenzyme molybdenum cofactor + AMP + H2O (R09735, EC 2.10.1.1). Catalysed by molybdopterin molybdotransferase: OUQ99_03640, OUQ99_03760, OUQ99_07645.

Reaction sequence 19 (genes listed for only part of it):
(1) Tetrahydrofolate => 5,10-Methylenetetrahydrofolate. 5,10-Methylenetetrahydrofolate + Glycine + H2O <=> Tetrahydrofolate + L-Serine (R00945, EC 2.1.2.1). Catalysed by glycine hydroxymethyltransferase: OUQ99_25100.
(2) 5,10-Methylenetetrahydrofolate <=> 5,10-Methenyltetrahydrofolate. 5,10-Methylenetetrahydrofolate + NADP+ <=> 5,10-Methenyltetrahydrofolate + NADPH (R01220, EC 1.5.1.5). Catalysed by methylenetetrahydrofolate dehydrogenase (NADP+) / methenyltetrahydrofolate cyclohydrolase: OUQ99_04365.
(3) 5,10-Methenyltetrahydrofolate <=> 10-Formyltetrahydrofolate. 5,10-Methenyltetrahydrofolate + H2O <=> 10-Formyltetrahydrofolate + H+ (R01655, EC 3.5.4.9). Catalysed by methylenetetrahydrofolate dehydrogenase (NADP+) / methenyltetrahydrofolate cyclohydrolase: OUQ99_04365.
(4) 10-Formyltetrahydrofolate => Tetrahydrofolate. Reaction R00943. No gene is listed for this step.

Further reactions:
* Cobalt-sirohydrochlorin => Cobalt-factor III. Cobalt-sirohydrochlorin + S-Adenosyl-L-methionine <=> Cobalt-factor III + S-Adenosyl-L-homocysteine (R05808, EC 2.1.1.151). Catalysed by precorrin-2 C20-methyltransferase / precorrin-3B C17-methyltransferase: OUQ99_28015.
* Cobalt-precorrin 4 => Cobalt-precorrin 5A. Cobalt-precorrin 4 + S-Adenosyl-L-methionine <=> Cobalt-precorrin 5A + S-Adenosyl-L-homocysteine (R05810, EC 2.1.1.271). Catalysed by precorrin-4/cobalt-precorrin-4 C11-methyltransferase: OUQ99_28020.
* Cobalt-precorrin 6 => Cobalt-dihydro-precorrin 6. Cobalt-precorrin 6 + NADH + H+ <=> Cobalt-dihydro-precorrin 6 + NAD+ (R05812, EC 1.3.1.106). Catalysed by precorrin-6A/cobalt-precorrin-6A reductase: OUQ99_28070.
* Cobalt-dihydro-precorrin 6 => Cobalt-precorrin 7. Cobalt-dihydro-precorrin 6 + S-Adenosyl-L-methionine <=> Cobalt-precorrin 7 + S-Adenosyl-L-homocysteine + CO2 (R07774, EC 2.1.1.196). Catalysed by precorrin-6B C5,15-methyltransferase / cobalt-precorrin-6B C5,C15-methyltransferase: cbiE.
* Cobalt-precorrin 7 => Cobalt-precorrin 8. Cobalt-precorrin 7 + S-Adenosyl-L-methionine <=> Cobalt-precorrin 8 + S-Adenosyl-L-homocysteine (R07775, EC 2.1.1.289). Catalysed by precorrin-6B C5,15-methyltransferase / cobalt-precorrin-6B C5,C15-methyltransferase: cbiE.
* Cobalt-precorrin 8 <=> Cobyrinate (R05814, EC 5.4.99.60). Catalysed by precorrin-8X/cobalt-precorrin-8 methylmutase: OUQ99_28010.
* Cobyrinate => Cob(II)yrinate a,c diamide. Cobyrinate + 2 L-Glutamine + 2 ATP + 2 H2O <=> Cob(II)yrinate a,c diamide + 2 L-Glutamate + 2 ADP + 2 Orthophosphate (R05815, EC 6.3.5.11). Catalysed by cobyrinic acid a,c-diamide synthase: OUQ99_28040.
* Malonyl-[acp] methyl ester => 3-Ketoglutaryl-[acp] methyl ester. Malonyl-[acp] methyl ester + Malonyl-[acyl-carrier protein] <=> 3-Ketoglutaryl-[acp] methyl ester + CO2 + Acyl-carrier protein (R10115, EC 2.3.1.179). Catalysed by 3-oxoacyl-[acyl-carrier-protein] synthase II: OUQ99_02865, OUQ99_02900, fabF (OUQ99_09470).
* 3-Ketoglutaryl-[acp] methyl ester => 3-Hydroxyglutaryl-[acp] methyl ester. 3-Ketoglutaryl-[acp] methyl ester + NADPH + H+ <=> 3-Hydroxyglutaryl-[acp] methyl ester + NADP+ (R10116, EC 1.1.1.100). Catalysed by 3-oxoacyl-[acyl-carrier protein] reductase: fabG (OUQ99_02875), fabG (OUQ99_02920), OUQ99_10450, OUQ99_11020, OUQ99_14160, OUQ99_18995, OUQ99_21250, OUQ99_21815, fabG (OUQ99_24635), OUQ99_28890, fabG (OUQ99_29020).
* Glutaryl-[acp] methyl ester => 3-Ketopimeloyl-[acp] methyl ester. Glutaryl-[acp] methyl ester + Malonyl-[acyl-carrier protein] <=> 3-Ketopimeloyl-[acp] methyl ester + CO2 + Acyl-carrier protein (R10119, EC 2.3.1.179). Catalysed by 3-oxoacyl-[acyl-carrier-protein] synthase II: OUQ99_02865, OUQ99_02900, fabF.
* 3-Ketopimeloyl-[acp] methyl ester => 3-Hydroxypimeloyl-[acp] methyl ester. 3-Ketopimeloyl-[acp] methyl ester + NADPH + H+ <=> 3-Hydroxypimeloyl-[acp] methyl ester + NADP+ (R10120, EC 1.1.1.100). Catalysed by 3-oxoacyl-[acyl-carrier protein] reductase: fabG, OUQ99_10450, OUQ99_11020, OUQ99_14160, OUQ99_18995, OUQ99_21250, OUQ99_21815, OUQ99_28890.
* 2-Methoxy-6-all-trans-polyprenyl-1,4-benzoquinol => 5-Methoxy-2-methyl-3-(all-trans-polyprenyl)benzene-1,4-diol. S-Adenosyl-L-methionine + 2-Methoxy-6-all-trans-polyprenyl-1,4-benzoquinol <=> S-Adenosyl-L-homocysteine + 5-Methoxy-2-methyl-3-(all-trans-polyprenyl)benzene-1,4-diol (R09737, EC 2.1.1.201). Catalysed by demethylmenaquinone methyltransferase / 2-methoxy-6-polyprenyl-1,4-benzoquinol methylase: OUQ99_28210.
* L-Tryptophan => L-Formylkynurenine. L-Tryptophan + Oxygen <=> L-Formylkynurenine (R00678, EC 1.13.11.11). Catalysed by tryptophan 2,3-dioxygenase: OUQ99_23270.
* 3-Hydroxy-L-kynurenine => 3-Hydroxyanthranilate. 3-Hydroxy-L-kynurenine + H2O <=> 3-Hydroxyanthranilate + L-Alanine (R02668, EC 3.7.1.3). Catalysed by kynureninase: kynU (OUQ99_23265).
* D-Fructose 6-phosphate => D-Mannose 6-phosphate. D-Mannose 6-phosphate <=> D-Fructose 6-phosphate (R00772, EC 5.3.1.8). Catalysed by mannose-6-phosphate isomerase: manA (OUQ99_07665).
* 7,8-Dihydroneopterin => 6-(Hydroxymethyl)-7,8-dihydropterin. 7,8-Dihydroneopterin <=> Glycolaldehyde + 6-(Hydroxymethyl)-7,8-dihydropterin (R03504, EC 4.1.2.25). Catalysed by 7,8-dihydroneopterin aldolase/epimerase/oxygenase: folB (OUQ99_28585).
* 6-(Hydroxymethyl)-7,8-dihydropterin => Dihydropteroate. 6-(Hydroxymethyl)-7,8-dihydropterin + 4-Aminobenzoate <=> Dihydropteroate + H2O (R03066, EC 2.5.1.15). Catalysed by dihydropteroate synthase: folP (OUQ99_21845), folP (OUQ99_28595).
* 6-Hydroxymethyl-7,8-dihydropterin diphosphate => Dihydropteroate. 6-Hydroxymethyl-7,8-dihydropterin diphosphate + 4-Aminobenzoate <=> Diphosphate + Dihydropteroate (R03067, EC 2.5.1.15). Catalysed by dihydropteroate synthase: folP.
* Dihydropteroate => Dihydrofolate. ATP + Dihydropteroate + L-Glutamate <=> ADP + Orthophosphate + Dihydrofolate (R02237, EC 6.3.2.12, 6.3.2.17). Catalysed by dihydrofolate synthase / folylpolyglutamate synthase: OUQ99_06885, OUQ99_06890.
* D-Glucose 1-phosphate => UDP-glucose. UTP + D-Glucose 1-phosphate <=> Diphosphate + UDP-glucose (R00289, EC 2.7.7.9). Catalysed by UTP--glucose-1-phosphate uridylyltransferase: galU (OUQ99_03755).
* UDP-glucose => UDP-glucuronate. UDP-glucose + H2O + 2 NAD+ <=> UDP-glucuronate + 2 NADH + 2 H+ (R00286, EC 1.1.1.22). Catalysed by UDPglucose 6-dehydrogenase: OUQ99_04725.
* (2S)-2-Phospholactate => (2S)-Lactyl-2-diphospho-5'-guanosine. (2S)-2-Phospholactate + GTP <=> (2S)-Lactyl-2-diphospho-5'-guanosine + Diphosphate (R09397, EC 2.7.7.68). Catalysed by 2-phospho-L-lactate/phosphoenolpyruvate guanylyltransferase: cofC (OUQ99_26395).
* (2S)-Lactyl-2-diphospho-5'-guanosine + 7,8-Didemethyl-8-hydroxy-5-deazariboflavin => Coenzyme F420-0. 7,8-Didemethyl-8-hydroxy-5-deazariboflavin + (2S)-Lactyl-2-diphospho-5'-guanosine <=> Coenzyme F420-0 + GMP (R09398, EC 2.7.8.28). Catalysed by LPPG:FO 2-phospho-L-lactate transferase: cofD (OUQ99_05240).
* 6-Amino-6-deoxyfutalosine => Futalosine. 6-Amino-6-deoxyfutalosine + H2O <=> Futalosine + Ammonia (R10695, EC 3.5.4.40). Catalysed by aminodeoxyfutalosine deaminase: add (OUQ99_00860).
* 3-Aminopropanal => beta-Alanine. 3-Aminopropanal + NAD+ + H2O <=> beta-Alanine + NADH + H+ (R00904, EC 1.2.1.3). Catalysed by aldehyde dehydrogenase (NAD+): OUQ99_06785, OUQ99_08025, OUQ99_15795.
* 8-Amino-7-(carboxyamino)nonanoate => Dethiobiotin. 8-Amino-7-(carboxyamino)nonanoate + ATP <=> Dethiobiotin + ADP + Orthophosphate (R12934, EC 6.3.3.3). Catalysed by dethiobiotin synthetase: bioD.
* L-Glutamate => gamma-L-Glutamyl-L-cysteine. ATP + L-Glutamate + L-Cysteine <=> ADP + Orthophosphate + gamma-L-Glutamyl-L-cysteine (R00894, EC 6.3.2.2). Catalysed by glutamate---cysteine ligase: egtA (OUQ99_23990).
* D-Ribose 5-phosphate + D-Glyceraldehyde 3-phosphate + L-Glutamine => Pyridoxal phosphate. D-Ribose 5-phosphate + D-Glyceraldehyde 3-phosphate + L-Glutamine <=> Pyridoxal phosphate + L-Glutamate + 3 H2O + Orthophosphate (R10089, EC 4.3.3.6). Catalysed by pyridoxal 5'-phosphate synthase pdxS subunit: pdxS (OUQ99_23090); pyridoxal 5'-phosphate synthase pdxT subunit: pdxT (OUQ99_23085).
* 7,8-Dihydroneopterin 3'-triphosphate => 7,8-Dihydroneopterin. 7,8-Dihydroneopterin 3'-triphosphate + 3 H2O <=> 7,8-Dihydroneopterin + 3 Orthophosphate (R04620, EC 3.1.3.1). Catalysed by alkaline phosphatase D: family.
* Chorismate => 4-Amino-4-deoxychorismate. Chorismate + L-Glutamine <=> 4-Amino-4-deoxychorismate + L-Glutamate (R01716, EC 2.6.1.85). Catalysed by para-aminobenzoate synthetase: pabB (OUQ99_14975).
* Phylloquinone => Phylloquinol. Phylloquinone + NADH + H+ <=> Phylloquinol + NAD+ (R03816, EC 1.6.5.2). Catalysed by NAD(P)H dehydrogenase (quinone): OUQ99_08640, OUQ99_13355, OUQ99_17045.
* Heme => Heme O. Heme + H2O + trans,trans-Farnesyl diphosphate <=> Heme O + Diphosphate (R07411, EC 2.5.1.141). Catalysed by heme o synthase: OUQ99_09330.
* Heme O => Heme A. Heme O + H2O + 2 Acceptor <=> Heme A + 2 Reduced acceptor (R07412, EC 1.17.99.9). Catalysed by heme a synthase: OUQ99_09370.
* GTP => 7,8-Dihydroneopterin 3'-triphosphate. GTP + H2O <=> 7,8-Dihydroneopterin 3'-triphosphate + Formate (R00424, EC 3.5.4.16). Catalysed by GTP cyclohydrolase IA: folE (OUQ99_11820), OUQ99_19270, folE (OUQ99_28600).
* 7,8-Dihydroneopterin 3'-triphosphate => 6-Pyruvoyltetrahydropterin. 7,8-Dihydroneopterin 3'-triphosphate <=> 6-Pyruvoyltetrahydropterin + Triphosphate (R04286, EC 4.2.3.12). Catalysed by 6-pyruvoyltetrahydropterin/6-carboxytetrahydropterin synthase: OUQ99_19275.
* 4-Methyl-5-(2-phosphooxyethyl)thiazole + 4-Amino-5-hydroxymethyl-2-methylpyrimidine diphosphate => Thiamin monophosphate. 4-Amino-5-hydroxymethyl-2-methylpyrimidine diphosphate + 4-Methyl-5-(2-phosphooxyethyl)thiazole <=> Diphosphate + Thiamin monophosphate (R03223, EC 2.5.1.3). Catalysed by thiamine-phosphate pyrophosphorylase: thiE.
* Menaquinone => Menaquinol. Menaquinone + H+ + NADH <=> Menaquinol + NAD+ (R02964, EC 1.6.5.2). Catalysed by NAD(P)H dehydrogenase (quinone): OUQ99_08640, OUQ99_13355, OUQ99_17045.
* NAD+ => NADP+. ATP + NAD+ <=> ADP + NADP+ (R00104, EC 2.7.1.23). Catalysed by NAD+ kinase: OUQ99_09035.
* Tetrahydrofolate <=> THF-L-glutamate. ATP + Tetrahydrofolate + L-Glutamate <=> ADP + Orthophosphate + THF-L-glutamate (R00942, EC 6.3.2.17). Catalysed by dihydrofolate synthase / folylpolyglutamate synthase: OUQ99_06885, OUQ99_06890.
* Thiamine => 5-(2-Hydroxyethyl)-4-methylthiazole + 4-Amino-5-hydroxymethyl-2-methylpyrimidine. Thiamine + H2O <=> 4-Amino-5-hydroxymethyl-2-methylpyrimidine + 5-(2-Hydroxyethyl)-4-methylthiazole + H+ (R02133, EC 3.5.99.2). Catalysed by thiaminase (transcriptional activator TenA): OUQ99_00400.
* 4-Amino-5-hydroxymethyl-2-methylpyrimidine => 4-Amino-2-methyl-5-(phosphooxymethyl)pyrimidine. ATP + 4-Amino-5-hydroxymethyl-2-methylpyrimidine <=> ADP + 4-Amino-2-methyl-5-(phosphooxymethyl)pyrimidine (R03471, EC 2.7.1.49). Catalysed by hydroxymethylpyrimidine/phosphomethylpyrimidine kinase: thiD.
* Enzyme N6-(dihydrolipoyl)lysine <=> Enzyme N6-(lipoyl)lysine. Enzyme N6-(dihydrolipoyl)lysine + NAD+ <=> Enzyme N6-(lipoyl)lysine + NADH + H+ (R07618, EC 1.8.1.4). Catalysed by dihydrolipoyl dehydrogenase: lpdA (OUQ99_01080), lpdA (OUQ99_08370).
* Pyridoxal <=> Pyridoxal phosphate. ATP + Pyridoxal <=> ADP + Pyridoxal phosphate (R00174, EC 2.7.1.35). Catalysed by pyridoxine kinase: thiD (OUQ99_28780).
* L-Methionine => S-Adenosyl-L-methionine. Orthophosphate + Diphosphate + S-Adenosyl-L-methionine <=> ATP + L-Methionine + H2O (R00177, EC 2.5.1.6). Catalysed by S-adenosylmethionine synthetase: metK (OUQ99_08730).
* Nicotinamide => Nicotinate. Nicotinamide + H2O <=> Nicotinate + Ammonia (R01268, EC 3.5.1.19). Catalysed by nicotinamidase/pyrazinamidase: OUQ99_25385.
* Nicotinate => Nicotinate D-ribonucleotide. Nicotinate D-ribonucleotide + Diphosphate + ADP + Orthophosphate <=> Nicotinate + 5-Phospho-alpha-D-ribose 1-diphosphate + ATP + H2O + H+ (R01724, EC 6.3.4.21). Catalysed by nicotinate phosphoribosyltransferase: OUQ99_25380.
* Cob(I)alamin => Cobamide coenzyme. ATP + Cob(I)alamin <=> Triphosphate + Cobamide coenzyme (R01492, EC 2.5.1.17). Catalysed by cob(I)alamin adenosyltransferase: OUQ99_25560; cob(I)alamin adenosyltransferase: cobO.
* Pyridoxine <=> Pyridoxine phosphate. ATP + Pyridoxine <=> ADP + Pyridoxine phosphate (R01909, EC 2.7.1.35). Catalysed by pyridoxine kinase: thiD.
* L-Cysteine => [Enzyme]-S-sulfanylcysteine. [Enzyme]-cysteine + L-Cysteine <=> [Enzyme]-S-sulfanylcysteine + L-Alanine (R07460, EC 2.8.1.7). Catalysed by cysteine desulfurase: OUQ99_05165.
* THF-polyglutamate <=> THF-polyglutamate. ATP + THF-polyglutamate(n) + L-Glutamate <=> ADP + Orthophosphate + THF-polyglutamate(n+1) (R04241, EC 6.3.2.17). Catalysed by dihydrofolate synthase / folylpolyglutamate synthase: OUQ99_06885, OUQ99_06890.

Other genes on the map:
* folK (OUQ99_28580): 2-amino-4-hydroxy-6-hydroxymethyldihydropteridine diphosphokinase [K00950; EC 2.7.6.3]

This pathway is Biosynthesis of cofactors - Streptomonospora nanhaiensis.
KEGG pathway snah01240

Modules complete in this genome:
* Adenine ribonucleotide biosynthesis, IMP => ADP,ATP (M00049)
* Pyrimidine ribonucleotide biosynthesis, UMP => UDP/UTP,CDP/CTP (M00052)
* Pantothenate biosynthesis, valine/L-aspartate => pantothenate (M00119)
* Coenzyme A biosynthesis, pantothenate => CoA (M00120)
* Heme biosynthesis, plants and bacteria, glutamate => heme (M00121)
* Cobalamin biosynthesis, cobyrinate a,c-diamide => cobalamin (M00122)
* Biotin biosynthesis, pimeloyl-ACP/CoA => biotin (M00123)
* Siroheme biosynthesis, glutamyl-tRNA => siroheme (M00846)
* Lipoic acid biosynthesis, plants and bacteria, octanoyl-ACP => dihydrolipoyl-E2/H (M00881)
* Heme biosynthesis, bacteria, glutamyl-tRNA => coproporphyrin III => heme (M00926)
* Pyridoxal phosphate biosynthesis, R5P + glyceraldehyde-3P + glutamine => pyridoxal-P (M00916)
